Phagosome - Trypanosoma brucei gambiense
KEGG pathway tbg04145
Organism: Trypanosoma brucei gambiense (Eukaryotes > Protists > Euglenozoa > Kinetoplasts)
Genes are placed on KEGG's reference pathway by orthology. The organism may not use every step.
Class: Cellular Processes > Transport and catabolism

## Interactions and regulation (reference wiring, genes placed by orthology)
  TbgDal_XI5230 [RAB5C] binds TbgDal_I1120 [PIK3C3]/TbgDal_VIII6270 [PIK3C3].
  The complex of TbgDal_VII3490 [DYNC1H]/TbgDal_IV310 [DYNC2H]/TbgDal_XI2680 [DYNC2H] + TbgDal_IX6510 [RAB7A] binds the complex of TbgDal_I1360 [TUBA]/TbgDal_I1390 [TUBA] + TbgDal_I1350 [TUBB]/TbgDal_I1370 [TUBB]/TbgDal_I1400 [TUBB].
  TbgDal_I1360 [TUBA]/TbgDal_I1390 [TUBA] binds TbgDal_I1350 [TUBB]/TbgDal_I1370 [TUBB]/TbgDal_I1400 [TUBB].

## Genes
  TbgDal_X15000: hypothetical protein, conserved [K08517]
  TbgDal_X18420: SLY2 homolog, putative [K08517]
  TbgDal_XI5230: small GTP-binding protein Rab5b, putative [K07889]
  TbgDal_I1120: phosphatidylinositol 3-kinase, putative [K00914; EC 2.7.1.137]
  TbgDal_VIII6270: PI3-kinase, putative [K00914; EC 2.7.1.137]
  TbgDal_IV910: V-type ATPase, A subunit, putative [K02145; EC 7.1.2.2]
  TbgDal_XI13110: v-ATPase B subunit [K02147]
  TbgDal_X17240: vacuolar ATP synthase subunit c, putative [K02148]
  TbgDal_X4680: vacuolar ATP synthase subunit d, putative [K02149]
  TbgDal_XI10570: ATP synthase, putative [K02150]
  TbgDal_I2380: hypothetical protein, conserved [K02151]
  TbgDal_VIII1730: (H+)-ATPase G subunit, putative [K02152]
  TbgDal_V1790: vacuolar proton translocating ATPase subunit A,putative [K02154]
  TbgDal_V570: vacuolar ATP synthase, putative [K02146]
  TbgDal_X750: ATP synthase, putative [K02144]
  TbgDal_X110: vacuolar ATP synthase, putative [K02155]
  TbgDal_XI8670: vacuolar type h+ ATPase subunit, putative [K02155]
  TbgDal_VI4850: V-type ATPase, C subunit, putative [K03661]
  TbgDal_IX6510: GTP-binding protein, putative [K07897; EC 3.6.5.2]
  TbgDal_VII3490: dynein heavy chain, cytosolic, putative [K10413]
  TbgDal_IV310: dynein heavy chain, putative [K10414]
  TbgDal_XI2680: dynein heavy chain, putative [K10414]
  TbgDal_I1360: alpha tubulin [K07374]
  TbgDal_I1390: alpha tubulin, (fragment) [K07374]
  TbgDal_I1350: beta tubulin [K07375]
  TbgDal_I1370: beta tubulin [K07375]
  TbgDal_I1400: uncharacterized protein [K07375]
  TbgDal_XI1550: phosphatidylinositol (3,5) kinase, putative [K00921; EC 2.7.1.150]
  TbgDal_XI7030: SEC61-like (pretranslocation process) protein,putative [K10956]
  TbgDal_III640: protein transport protein sec61 gamma subunit,putative [K07342]
  TbgDal_IV5200: calreticulin, putative [K08057]
